Taurine and hypotaurine metabolism in Pseudomonas syringae pv. syringae (strain B728a)
Subsystem of Path2Models BMID000000140714, a genome-scale metabolic model of Pseudomonas syringae pv. syringae (strain B728a). It holds 7 reactions and 15 genes.
The model assigns no subsystems; reactions are grouped by the KEGG pathway of their KEGG reaction, so a group may be only a fragment of its pathway. Arrows are two-way because the pipeline did not curate directions.

- H2O + NAD(+) + L-glutamate <-> H(+) + NADH(2-) + NH4(+) + 2-oxoglutarate in the intracellular. L-glutamate:NAD+ oxidoreductase (deaminating) (EC 1.4.1.2, 1.4.1.3, 1.4.1.4), encoded by Psyr_1724 or Psyr_0411 or Psyr_0412 or MetaCyc_GJ94_1754_MONOMER.
- CO(2) + ammonioacetaldehyde + succinate(2-) + HSO(3)(-) <-> 2-oxoglutarate + taurine + dioxygen in the intracellular. Taurine, 2-oxoglutarate:O2 oxidoreductase (sulfite-forming) (EC 1.14.11.17), encoded by Psyr_0337 or Psyr_1795 or MetaCyc_GJ94_338_MONOMER or MetaCyc_GJ94_1828_MONOMER.
- taurine + (5-L-Glutamyl)-peptide <-> a peptide + 5-Glutamyl-taurine in the intracellular. (5-L-glutamyl)-peptide:taurine 5-glutamyltransferase (EC 2.3.2.2), encoded by Psyr_0691 or Psyr_2681.
- H2O + L-alanine zwitterion + NAD(+) <-> H(+) + NADH(2-) + NH4(+) + pyruvate in the intracellular. L-Alanine:NAD+ oxidoreductase (deaminating) (EC 1.4.1.1), encoded by Psyr_3615.
- CoA + acetyl phosphate(2-) <-> acetyl-CoA(4-) + phosphate in the intracellular. acetyl-CoA:phosphate acetyltransferase (EC 2.3.1.8), encoded by Psyr_1007 or MetaCyc_GJ94_1026_MONOMER.
- acetyl phosphate(2-) + HSO(3)(-) <-> sulfoacetaldehyde + phosphate in the intracellular. acetyl-phosphate:sulfite S-acetyltransferase (acyl-phosphate hydrolysing, 2-oxoethyl-forming) (EC 2.3.3.15), encoded by MetaCyc_GJ94_858_MONOMER.
- acetyl phosphate(2-) + ADP <-> acetate + ATP in the intracellular. ATP:acetate phosphotransferase (EC 2.7.2.1, 2.7.2.15), encoded by MetaCyc_GJ94_1297_MONOMER.